Pathway: Sulfur metabolism - Serratia sp. SCBI
KEGG pathway sers00920
Organism: Serratia sp. SCBI (Prokaryotes > Bacteria > Enterobacteria > Serratia)
Genes are placed on KEGG's reference pathway by orthology. The organism may not use every step.
Only part of this genome's gene assignments is listed here.
Class: Metabolism > Energy metabolism

[Assimilatory sulfate reduction, sulfate => H2S (module M00176, complete in this genome)]
(1) Sulfate <=> Adenylyl sulfate. ATP + Sulfate <=> Diphosphate + Adenylyl sulfate (R00529, EC 2.7.7.4). Catalysed by sulfate adenylyltransferase subunit 1: cysN (SERRSCBI_03695); sulfate adenylyltransferase subunit 2: SERRSCBI_03690.
(2) Adenylyl sulfate => 3'-Phosphoadenylyl sulfate. ATP + Adenylyl sulfate <=> ADP + 3'-Phosphoadenylyl sulfate (R00509, EC 2.7.1.25). Catalysed by adenylylsulfate kinase: SERRSCBI_03700.
(3) 3'-Phosphoadenylyl sulfate => Sulfite. Thioredoxin + 3'-Phosphoadenylyl sulfate <=> Thioredoxin disulfide + Sulfite + Adenosine 3',5'-bisphosphate (R02021, EC 1.8.4.8). Catalysed by phosphoadenosine phosphosulfate reductase: SERRSCBI_03675.
(4) Sulfite <=> Hydrogen sulfide. Hydrogen sulfide + 3 NADP+ + 3 H2O <=> Sulfite + 3 NADPH + 3 H+ (R00858, EC 1.8.1.2). Catalysed by sulfite reductase (NADPH) flavoprotein alpha-component: cysJ (SERRSCBI_03665), SERRSCBI_06320; sulfite reductase (NADPH) hemoprotein beta-component: SERRSCBI_03670.

[Cysteine biosynthesis, serine => cysteine (module M00021, complete in this genome)]
(1) L-Serine => O-Acetyl-L-serine. L-Serine + Acetyl-CoA <=> O-Acetyl-L-serine + CoA (R00586, EC 2.3.1.30). Catalysed by serine O-acetyltransferase: SERRSCBI_05340, SERRSCBI_09475, cysE (SERRSCBI_23000).
(2) O-Acetyl-L-serine + Hydrogen sulfide => L-Cysteine. O-Acetyl-L-serine + Hydrogen sulfide <=> L-Cysteine + Acetate (R00897, EC 2.5.1.47). Catalysed by cysteine synthase: SERRSCBI_04855, SERRSCBI_17290.

[Further reactions]
  Thiosulfate => Tetrathionate. 2 Thiosulfate + 2 Ferricytochrome c <=> Tetrathionate + 2 Ferrocytochrome c (R00029, EC 1.8.2.2). Catalysed by thiosulfate dehydrogenase: SERRSCBI_18215.
  3'-Phosphoadenylyl sulfate => Adenylyl sulfate. 3'-Phosphoadenylyl sulfate + H2O <=> Adenylyl sulfate + Orthophosphate (R00508, EC 3.1.3.7). Catalysed by 3'(2'), 5'-bisphosphate nucleotidase: SERRSCBI_01815.
  O-Succinyl-L-homoserine + Hydrogen sulfide => Succinate + L-Homocysteine. O-Succinyl-L-homoserine + Hydrogen sulfide <=> L-Homocysteine + Succinate (R01288, EC 2.5.1.48). Catalysed by cystathionine gamma-synthase: SERRSCBI_00240, SERRSCBI_22855.
  Hydrogen sulfide => Polysulfide. n Hydrogen sulfide + n Quinone <=> Polysulfide + n Hydroquinone (R10152, EC 1.8.5.4). Catalysed by sulfide:quinone oxidoreductase: SERRSCBI_03615, SERRSCBI_11240.
  Thiosulfate => Sulfite. Thiosulfate + Cyanide ion <=> Sulfite + Thiocyanate (R01931, EC 2.8.1.1). Catalysed by thiosulfate/3-mercaptopyruvate sulfurtransferase: SERRSCBI_06655; thiosulfate sulfurtransferase: glpE (SERRSCBI_22250).
  L-Homoserine => O-Succinyl-L-homoserine. Succinyl-CoA + L-Homoserine <=> CoA + O-Succinyl-L-homoserine (R01777, EC 2.3.1.46). Catalysed by homoserine O-succinyltransferase/O-acetyltransferase: SERRSCBI_21585.
  Taurine => Sulfite. Taurine + 2-Oxoglutarate + Oxygen <=> Sulfite + Aminoacetaldehyde + Succinate + CO2 (R05320, EC 1.14.11.17). Catalysed by taurine dioxygenase: tauD (SERRSCBI_21880).
  Alkanesulfonate => Sulfite. Alkanesulfonate + Reduced FMN + Oxygen <=> Aldehyde + FMN + Sulfite + H2O (R07210, EC 1.14.14.5). Catalysed by FMN reductase: SERRSCBI_08290; alkanesulfonate monooxygenase: SERRSCBI_08280, SERRSCBI_15425.
  Dimethyl sulfone => Methanesulfonic acid. Dimethyl sulfone + 2 Reduced FMN + 2 Oxygen <=> Methanesulfonic acid + Formaldehyde + 2 FMN + 2 H2O (R10203, EC 1.14.14.35). Catalysed by dimethylsulfone monooxygenase: SERRSCBI_02485.
  Methanesulfonic acid => Sulfite. Methanesulfonic acid + Reduced FMN + Oxygen <=> FMN + Sulfite + H2O + Formaldehyde (R10206, EC 1.14.14.34, 1.14.14.5). Catalysed by FMN reductase: SERRSCBI_08290; alkanesulfonate monooxygenase: SERRSCBI_08280, SERRSCBI_15425.

[Other genes on the map]
  SERRSCBI_17325: sulfate/thiosulfate transporter subunit [K02045; EC 7.3.2.3]
  SERRSCBI_17335: sulfate/thiosulfate transport system permease protein [K02046]
  cysW (SERRSCBI_17330): sulfate/thiosulfate transporter permease subunit [K02047]
  SERRSCBI_17340: sulfate/thiosulfate transport system substrate-binding protein [K02048]
  tauB (SERRSCBI_21890): taurine transporter ATP-binding subunit [K10831; EC 7.6.2.7]
  tauA (SERRSCBI_21895): taurine transporter substrate binding subunit [K15551]
  SERRSCBI_21885: taurine transport system permease protein [K15552]
  SERRSCBI_08285: sulfonate transport system substrate-binding protein [K15553]
  SERRSCBI_11755: sulfonate transport system substrate-binding protein [K15553]
  SERRSCBI_08275: sulfonate transport system permease protein [K15554]
  ssuB (SERRSCBI_08270): aliphatic sulfonates transport ATP-binding subunit [K15555; EC 7.6.2.14]
  SERRSCBI_22955: sulfate/thiosulfate transport system substrate-binding protein [K23163]

[Modules complete in this genome]
  Cysteine biosynthesis, serine => cysteine (M00021)
  Assimilatory sulfate reduction, sulfate => H2S (M00176)
